Reactions with no subsystem in Komagataella phaffii GS115 (part 37 of 117)
Subsystem of modelPP_COL (edkerk/pcSecYeastSpecies), a genome-scale metabolic model of Komagataella phaffii GS115. It holds 18080 reactions and 849 genes.

reaction | equation | compartment | EC | gene rule | PMID
PAS chr4 0514 M8 GLNG Golgi N linked glycosylation II sec Mnn2pC complex | 0.4 GDP-D-mannose + PAS_chr4_0514_M8_GNG_G3 -> 0.4 GDP + PAS_chr4_0514_M8_GNG_G4 | Golgi | - | - | -
PAS_chr4_0535 folding into m | PAS_chr4_0535_peptide -> PAS_chr4_0535_folding | mitochondrion | - | - | -
PAS_chr4_0535 Misfolding | PAS_chr4_0535_folding -> PAS_chr4_0535_misfolding | mitochondrion | - | - | -
PAS_chr4_0535 Misfolding | PAS_chr4_0535_misfolding -> PAS_chr4_0535_subunit | mitochondrion | - | - | -
PAS_chr4_0544_degradation_misfolding_c | PAS_chr4_0544_misfolding -> PAS_chr4_0544_subunit | cytoplasm | - | - | -
r_PAS_chr4_0544_subunit_degradation | 657 H2O + 657 ATP + PAS_chr4_0544_subunit -> 657 H+ + 657 Phosphate + 15 L-Glutamine + 16 L-Glutamate + 657 ADP + 8 L-Methionine + 44 L-Serine + 24 L-Alanine + 23 L-Aspartate + 29 Glycine + 26 L-Asparagine + 19 L-Arginine + 10 L-Tryptophan + 41 L-Phenylalanine + 25 L-Lysine + 24 L-Tyrosine + 21 L-Threonine + 4 L-Cysteine + 66 L-Leucine + 10 L-Histidine + 39 L-Valine + 19 L-Proline + 44 L-Isoleucine | cytoplasm | - | - | -
PAS chr4 0544 M8 GLNG Golgi N linked glycosylation I sec Och1p complex | GDP-D-mannose + PAS_chr4_0544_M8 -> GDP + PAS_chr4_0544_M8_GNG_G1 | Golgi | - | - | -
PAS chr4 0544 M8 GLNG Golgi N linked glycosylation II sec MPOLI complex | 1.8 GDP-D-mannose + PAS_chr4_0544_M8_GNG_G1 -> 1.8 GDP + PAS_chr4_0544_M8_GNG_G2 | Golgi | - | - | -
PAS chr4 0544 M8 GLNG Golgi N linked glycosylation III sec MPoLII complex | 6 GDP-D-mannose + PAS_chr4_0544_M8_GNG_G2 -> 6 GDP + PAS_chr4_0544_M8_GNG_G3 | Golgi | - | - | -
PAS chr4 0544 M8 GLNG Golgi N linked glycosylation II sec Mnn2pA complex | 0.2 GDP-D-mannose + PAS_chr4_0544_M8_GNG_G3 -> 0.2 GDP + PAS_chr4_0544_M8_GNG_G4 | Golgi | - | - | -
PAS_chr4_0544_M8_GNG_G4 Mature | PAS_chr4_0544_M8_GNG_G4 -> PAS_chr4_0544_M8_GNG_G4_mature | Golgi | - | - | -
PAS chr4 0544 M8 GLNG Golgi N linked glycosylation II sec Mnn2pB complex | 0.2 GDP-D-mannose + PAS_chr4_0544_M8_GNG_G3 -> 0.2 GDP + PAS_chr4_0544_M8_GNG_G4 | Golgi | - | - | -
PAS chr4 0544 M8 GLNG Golgi N linked glycosylation II sec Mnn2pC complex | 0.2 GDP-D-mannose + PAS_chr4_0544_M8_GNG_G3 -> 0.2 GDP + PAS_chr4_0544_M8_GNG_G4 | Golgi | - | - | -
PAS_chr4_0579_degradation_misfolding_c | PAS_chr4_0579_misfolding -> PAS_chr4_0579_subunit | cytoplasm | - | - | -
r_PAS_chr4_0579_subunit_degradation | 717 H2O + 717 ATP + PAS_chr4_0579_subunit -> 717 H+ + 717 Phosphate + 26 L-Glutamine + 26 L-Glutamate + 717 ADP + 7 L-Methionine + 43 L-Serine + 28 L-Alanine + 45 L-Aspartate + 38 Glycine + 36 L-Asparagine + 33 L-Arginine + 10 L-Tryptophan + 26 L-Phenylalanine + 19 L-Lysine + 29 L-Tyrosine + 17 L-Threonine + 3 L-Cysteine + 61 L-Leucine + 11 L-Histidine + 29 L-Valine + 23 L-Proline + 43 L-Isoleucine | cytoplasm | - | - | -
PAS chr4 0579 M8 GLNG Golgi N linked glycosylation I sec Och1p complex | GDP-D-mannose + PAS_chr4_0579_M8 -> GDP + PAS_chr4_0579_M8_GNG_G1 | Golgi | - | - | -
PAS chr4 0579 M8 GLNG Golgi N linked glycosylation II sec MPOLI complex | 1.8 GDP-D-mannose + PAS_chr4_0579_M8_GNG_G1 -> 1.8 GDP + PAS_chr4_0579_M8_GNG_G2 | Golgi | - | - | -
PAS chr4 0579 M8 GLNG Golgi N linked glycosylation III sec MPoLII complex | 6 GDP-D-mannose + PAS_chr4_0579_M8_GNG_G2 -> 6 GDP + PAS_chr4_0579_M8_GNG_G3 | Golgi | - | - | -
PAS chr4 0579 M8 GLNG Golgi N linked glycosylation II sec Mnn2pA complex | 0.2 GDP-D-mannose + PAS_chr4_0579_M8_GNG_G3 -> 0.2 GDP + PAS_chr4_0579_M8_GNG_G4 | Golgi | - | - | -
PAS_chr4_0579_M8_GNG_G4 Mature | PAS_chr4_0579_M8_GNG_G4 -> PAS_chr4_0579_M8_GNG_G4_mature | Golgi | - | - | -
PAS chr4 0579 M8 GLNG Golgi N linked glycosylation II sec Mnn2pB complex | 0.2 GDP-D-mannose + PAS_chr4_0579_M8_GNG_G3 -> 0.2 GDP + PAS_chr4_0579_M8_GNG_G4 | Golgi | - | - | -
PAS chr4 0579 M8 GLNG Golgi N linked glycosylation II sec Mnn2pC complex | 0.2 GDP-D-mannose + PAS_chr4_0579_M8_GNG_G3 -> 0.2 GDP + PAS_chr4_0579_M8_GNG_G4 | Golgi | - | - | -
PAS_chr4_0579_M8_GNG_G4_mature_GLER3_final demand | PAS_chr4_0579_mature -> PAS_chr4_0579_folding | endoplasmic reticulum | - | - | -
PAS_chr4_0580 folding into m | PAS_chr4_0580_peptide -> PAS_chr4_0580_folding | mitochondrion | - | - | -
PAS_chr4_0580 Misfolding | PAS_chr4_0580_folding -> PAS_chr4_0580_misfolding | mitochondrion | - | - | -
PAS_chr4_0580 Misfolding | PAS_chr4_0580_misfolding -> PAS_chr4_0580_subunit | mitochondrion | - | - | -
PAS_chr4_0587 folding into m | PAS_chr4_0587_peptide -> PAS_chr4_0587_folding | mitochondrion | - | - | -
PAS_chr4_0587 Misfolding | PAS_chr4_0587_folding -> PAS_chr4_0587_misfolding | mitochondrion | - | - | -
PAS_chr4_0587 Misfolding | PAS_chr4_0587_misfolding -> PAS_chr4_0587_subunit | mitochondrion | - | - | -
PAS_chr4_0592 folding into m | PAS_chr4_0592_peptide -> PAS_chr4_0592_folding | mitochondrion | - | - | -
PAS_chr4_0592 Misfolding | PAS_chr4_0592_folding -> PAS_chr4_0592_misfolding | mitochondrion | - | - | -
PAS_chr4_0592 Misfolding | PAS_chr4_0592_misfolding -> PAS_chr4_0592_subunit | mitochondrion | - | - | -
PAS chr4 0598 ERAD misfold sec Kar2p complex | 14 ATP + 14 H2O + PAS_chr4_0598 -> 14 ADP + 14 Phosphate + 14 H+ + PAS_chr4_0598_misf | endoplasmic reticulum | - | - | -
PAS_chr4_0598_ERAD2B | PAS_chr4_0598_misf -> PAS_chr4_0598_misf_G1 | endoplasmic reticulum | - | - | -
PAS_chr4_0598_ER no real function3 | PAS_chr4_0598_misf_G1 -> PAS_chr4_0598_misf_G2 | endoplasmic reticulum | - | - | -
PAS_chr4_0598_ER no real function4 | PAS_chr4_0598_misf_G2 -> PAS_chr4_0598_misf_G3 | endoplasmic reticulum | - | - | -
PAS chr4 0598 GPImisfoldII | PAS_chr4_0598_misf_G3 -> PAS_chr4_0598_misf_G4 | endoplasmic reticulum | - | - | -
PAS_chr4_0598_Survaliancecplx formation of misfoled protein_Yos9p_Hrd3p_Hrd1p_Usa1p_Der1p | PAS_chr4_0598_misf_G4 -> PAS_chr4_0598_misf_G5 | endoplasmic reticulum | - | - | -
PAS_chr4_0598_cycle_accumulation | PAS_chr4_0598_misf -> PAS_chr4_0598_misf2 | endoplasmic reticulum | - | - | -
PAS chr4 0598 cycle accumulation sec acc kar2p complex | 140 ATP + 140 H2O + PAS_chr4_0598_misf2 -> 140 ADP + 140 Phosphate + 140 H+ + PAS_chr4_0598_misfolding_acc | endoplasmic reticulum | - | - | -
PAS chr4 0598 ERAD sec Dsk2p Rad23p Uba1p complex | PAS_chr4_0598_misf_G6 -> PAS_chr4_0598_misfolding | cytoplasm | - | - | -
PAS_chr4_0598_degradation_misfolding_c | PAS_chr4_0598_misfolding -> PAS_chr4_0598_subunit | cytoplasm | - | - | -
r_PAS_chr4_0598_subunit_degradation | 742 H2O + 742 ATP + PAS_chr4_0598_subunit -> 742 H+ + 742 Phosphate + 14 L-Glutamine + 36 L-Glutamate + 742 ADP + 15 L-Methionine + 45 L-Serine + 33 L-Alanine + 34 L-Aspartate + 45 Glycine + 19 L-Asparagine + 24 L-Arginine + 6 L-Tryptophan + 23 L-Phenylalanine + 38 L-Lysine + 24 L-Tyrosine + 25 L-Threonine + 9 L-Cysteine + 55 L-Leucine + 18 L-Histidine + 39 L-Valine + 22 L-Proline + 48 L-Isoleucine | cytoplasm | - | - | -
PAS_chr4_0598_s_COPII_normal_ERGL1A_sec_Sec12p_Sar1p_Sec23p_Sec24p_Erv29p_Bet1p_Bos1p_complex Pre budding complex forming for soluble proteins | H2O + GTP + PAS_chr4_0598 -> Phosphate + H+ + GDP + PAS_chr4_0598_COP_coated | endoplasmic reticulum | - | - | -
PAS_chr4_0598_s_COPII_normal_ERGL1A_sec_Sec12p_Sar1p_Shl23p_Lst1p_Erv29p_Bet1p_Bos1p_complex Pre budding complex forming for soluble proteins | H2O + GTP + PAS_chr4_0598 -> Phosphate + H+ + GDP + PAS_chr4_0598_COP_coated | endoplasmic reticulum | - | - | -
PAS_chr4_0598 Mature | PAS_chr4_0598 -> PAS_chr4_0598_mature | Golgi | - | - | -
PAS_chr4_0598_mature_GLER3_final demand | PAS_chr4_0598_mature -> PAS_chr4_0598_folding | endoplasmic reticulum | - | - | -
PAS chr4 0610 GPI G6 ERAD sec Dsk2p Rad23p Uba1p complex | PAS_chr4_0610_GPI_G6_misf_G6 -> PAS_chr4_0610_misfolding | cytoplasm | - | - | -
PAS_chr4_0610_degradation_misfolding_c | PAS_chr4_0610_misfolding -> PAS_chr4_0610_subunit | cytoplasm | - | - | -
r_PAS_chr4_0610_subunit_degradation | 400 H2O + 400 ATP + PAS_chr4_0610_subunit -> 400 H+ + 400 Phosphate + 12 L-Glutamine + 17 L-Glutamate + 400 ADP + 6 L-Methionine + 18 L-Serine + 23 L-Alanine + 9 L-Aspartate + 18 Glycine + 19 L-Asparagine + 5 L-Arginine + 3 L-Tryptophan + 18 L-Phenylalanine + 21 L-Lysine + 18 L-Tyrosine + 17 L-Threonine + 2 L-Cysteine + 38 L-Leucine + 8 L-Histidine + 19 L-Valine + 9 L-Proline + 29 L-Isoleucine | cytoplasm | - | - | -
PAS_chr4_0610_GPI_G6 Mature | PAS_chr4_0610_GPI_G6 -> PAS_chr4_0610_GPI_G6_mature | Golgi | - | - | -
PAS_chr4_0621_degradation_misfolding_c | PAS_chr4_0621_misfolding -> PAS_chr4_0621_subunit | cytoplasm | - | - | -
r_PAS_chr4_0621_subunit_degradation | 998 H2O + 998 ATP + PAS_chr4_0621_subunit -> 998 H+ + 998 Phosphate + 15 L-Glutamine + 64 L-Glutamate + 998 ADP + 10 L-Methionine + 56 L-Serine + 42 L-Alanine + 58 L-Aspartate + 46 Glycine + 58 L-Asparagine + 32 L-Arginine + 15 L-Tryptophan + 42 L-Phenylalanine + 32 L-Lysine + 47 L-Tyrosine + 56 L-Threonine + 6 L-Cysteine + 58 L-Leucine + 15 L-Histidine + 49 L-Valine + 36 L-Proline + 32 L-Isoleucine | cytoplasm | - | - | -
PAS chr4 0621 M8 GLNG Golgi N linked glycosylation I sec Och1p complex | 3 GDP-D-mannose + PAS_chr4_0621_M8 -> 3 GDP + PAS_chr4_0621_M8_GNG_G1 | Golgi | - | - | -
PAS chr4 0621 M8 GLNG Golgi N linked glycosylation II sec MPOLI complex | 5.4 GDP-D-mannose + PAS_chr4_0621_M8_GNG_G1 -> 5.4 GDP + PAS_chr4_0621_M8_GNG_G2 | Golgi | - | - | -
PAS chr4 0621 M8 GLNG Golgi N linked glycosylation III sec MPoLII complex | 18 GDP-D-mannose + PAS_chr4_0621_M8_GNG_G2 -> 18 GDP + PAS_chr4_0621_M8_GNG_G3 | Golgi | - | - | -
PAS chr4 0621 M8 GLNG Golgi N linked glycosylation II sec Mnn2pA complex | 0.6 GDP-D-mannose + PAS_chr4_0621_M8_GNG_G3 -> 0.6 GDP + PAS_chr4_0621_M8_GNG_G4 | Golgi | - | - | -
PAS_chr4_0621_M8_GNG_G4 Mature | PAS_chr4_0621_M8_GNG_G4 -> PAS_chr4_0621_M8_GNG_G4_mature | Golgi | - | - | -
PAS chr4 0621 M8 GLNG Golgi N linked glycosylation II sec Mnn2pB complex | 0.6 GDP-D-mannose + PAS_chr4_0621_M8_GNG_G3 -> 0.6 GDP + PAS_chr4_0621_M8_GNG_G4 | Golgi | - | - | -
PAS chr4 0621 M8 GLNG Golgi N linked glycosylation II sec Mnn2pC complex | 0.6 GDP-D-mannose + PAS_chr4_0621_M8_GNG_G3 -> 0.6 GDP + PAS_chr4_0621_M8_GNG_G4 | Golgi | - | - | -
PAS_chr4_0645 folding into m | PAS_chr4_0645_peptide -> PAS_chr4_0645_folding | mitochondrion | - | - | -
PAS_chr4_0645 Misfolding | PAS_chr4_0645_folding -> PAS_chr4_0645_misfolding | mitochondrion | - | - | -
PAS_chr4_0645 Misfolding | PAS_chr4_0645_misfolding -> PAS_chr4_0645_subunit | mitochondrion | - | - | -
PAS_chr4_0652_degradation_misfolding_c | PAS_chr4_0652_misfolding -> PAS_chr4_0652_subunit | cytoplasm | - | - | -
r_PAS_chr4_0652_subunit_degradation | 334 H2O + 334 ATP + PAS_chr4_0652_subunit -> 334 H+ + 334 Phosphate + 7 L-Glutamine + 6 L-Glutamate + 334 ADP + 6 L-Methionine + 23 L-Serine + 14 L-Alanine + 10 L-Aspartate + 16 Glycine + 11 L-Asparagine + 7 L-Arginine + 4 L-Tryptophan + 19 L-Phenylalanine + 13 L-Lysine + 8 L-Tyrosine + 17 L-Threonine + L-Cysteine + 39 L-Leucine + 6 L-Histidine + 19 L-Valine + 14 L-Proline + 18 L-Isoleucine | cytoplasm | - | - | -
PAS chr4 0652 OG M1 M8 GLNG Golgi N linked glycosylation I sec Och1p complex | GDP-D-mannose + PAS_chr4_0652_OG_M1_M8 -> GDP + PAS_chr4_0652_OG_M1_M8_GNG_G1 | Golgi | - | - | -
PAS chr4 0652 OG M1 M8 GLNG Golgi N linked glycosylation II sec MPOLI complex | 1.8 GDP-D-mannose + PAS_chr4_0652_OG_M1_M8_GNG_G1 -> 1.8 GDP + PAS_chr4_0652_OG_M1_M8_GNG_G2 | Golgi | - | - | -
PAS chr4 0652 OG M1 M8 GLNG Golgi N linked glycosylation III sec MPoLII complex | 6 GDP-D-mannose + PAS_chr4_0652_OG_M1_M8_GNG_G2 -> 6 GDP + PAS_chr4_0652_OG_M1_M8_GNG_G3 | Golgi | - | - | -
PAS chr4 0652 OG M1 M8 GLNG Golgi N linked glycosylation II sec Mnn2pA complex | 0.2 GDP-D-mannose + PAS_chr4_0652_OG_M1_M8_GNG_G3 -> 0.2 GDP + PAS_chr4_0652_OG_M1_M8_GNG_G4 | Golgi | - | - | -
PAS chr4 0652 OG M1 M8 GNG G4 GLOG Golgi O linked manosylation I sec KTR complex | 2 GDP-D-mannose + PAS_chr4_0652_OG_M1_M8_GNG_G4 -> 2 GDP + PAS_chr4_0652_OG_M1_M8_GNG_G4_GOG_G1 | Golgi | - | - | -
PAS_chr4_0652_OG_M1_M8_GNG_G4_GOG_G1 Mature | PAS_chr4_0652_OG_M1_M8_GNG_G4_GOG_G1 -> PAS_chr4_0652_OG_M1_M8_GNG_G4_GOG_G1_mature | Golgi | - | - | -
PAS chr4 0652 OG M1 M8 GLNG Golgi N linked glycosylation II sec Mnn2pB complex | 0.2 GDP-D-mannose + PAS_chr4_0652_OG_M1_M8_GNG_G3 -> 0.2 GDP + PAS_chr4_0652_OG_M1_M8_GNG_G4 | Golgi | - | - | -
PAS chr4 0652 OG M1 M8 GLNG Golgi N linked glycosylation II sec Mnn2pC complex | 0.2 GDP-D-mannose + PAS_chr4_0652_OG_M1_M8_GNG_G3 -> 0.2 GDP + PAS_chr4_0652_OG_M1_M8_GNG_G4 | Golgi | - | - | -
PAS_chr4_0662_degradation_misfolding_c | PAS_chr4_0662_misfolding -> PAS_chr4_0662_subunit | cytoplasm | - | - | -
r_PAS_chr4_0662_subunit_degradation | 1617 H2O + 1617 ATP + PAS_chr4_0662_subunit -> 1617 H+ + 1617 Phosphate + 49 L-Glutamine + 67 L-Glutamate + 1617 ADP + 26 L-Methionine + 91 L-Serine + 78 L-Alanine + 76 L-Aspartate + 70 Glycine + 68 L-Asparagine + 58 L-Arginine + 17 L-Tryptophan + 65 L-Phenylalanine + 68 L-Lysine + 50 L-Tyrosine + 77 L-Threonine + 15 L-Cysteine + 130 L-Leucine + 23 L-Histidine + 80 L-Valine + 44 L-Proline + 93 L-Isoleucine | cytoplasm | - | - | -
PAS chr4 0662 OG M1 M8 GLNG Golgi N linked glycosylation I sec Och1p complex | GDP-D-mannose + PAS_chr4_0662_OG_M1_M8 -> GDP + PAS_chr4_0662_OG_M1_M8_GNG_G1 | Golgi | - | - | -
PAS chr4 0662 OG M1 M8 GLNG Golgi N linked glycosylation II sec MPOLI complex | 1.8 GDP-D-mannose + PAS_chr4_0662_OG_M1_M8_GNG_G1 -> 1.8 GDP + PAS_chr4_0662_OG_M1_M8_GNG_G2 | Golgi | - | - | -
PAS chr4 0662 OG M1 M8 GLNG Golgi N linked glycosylation III sec MPoLII complex | 6 GDP-D-mannose + PAS_chr4_0662_OG_M1_M8_GNG_G2 -> 6 GDP + PAS_chr4_0662_OG_M1_M8_GNG_G3 | Golgi | - | - | -
PAS chr4 0662 OG M1 M8 GLNG Golgi N linked glycosylation II sec Mnn2pA complex | 0.2 GDP-D-mannose + PAS_chr4_0662_OG_M1_M8_GNG_G3 -> 0.2 GDP + PAS_chr4_0662_OG_M1_M8_GNG_G4 | Golgi | - | - | -
PAS chr4 0662 OG M1 M8 GNG G4 GLOG Golgi O linked manosylation I sec KTR complex | 2 GDP-D-mannose + PAS_chr4_0662_OG_M1_M8_GNG_G4 -> 2 GDP + PAS_chr4_0662_OG_M1_M8_GNG_G4_GOG_G1 | Golgi | - | - | -
PAS_chr4_0662_OG_M1_M8_GNG_G4_GOG_G1 Mature | PAS_chr4_0662_OG_M1_M8_GNG_G4_GOG_G1 -> PAS_chr4_0662_OG_M1_M8_GNG_G4_GOG_G1_mature | Golgi | - | - | -
PAS chr4 0662 OG M1 M8 GLNG Golgi N linked glycosylation II sec Mnn2pB complex | 0.2 GDP-D-mannose + PAS_chr4_0662_OG_M1_M8_GNG_G3 -> 0.2 GDP + PAS_chr4_0662_OG_M1_M8_GNG_G4 | Golgi | - | - | -
PAS chr4 0662 OG M1 M8 GLNG Golgi N linked glycosylation II sec Mnn2pC complex | 0.2 GDP-D-mannose + PAS_chr4_0662_OG_M1_M8_GNG_G3 -> 0.2 GDP + PAS_chr4_0662_OG_M1_M8_GNG_G4 | Golgi | - | - | -
PAS_chr4_0674 folding into vm | PAS_chr4_0674_peptide -> PAS_chr4_0674_folding | vacuolar membrane | - | - | -
PAS_chr4_0674 Misfolding | PAS_chr4_0674_folding -> PAS_chr4_0674_misfolding | vacuolar membrane | - | - | -
PAS_chr4_0674 Misfolding | PAS_chr4_0674_misfolding -> PAS_chr4_0674_subunit | vacuolar membrane | - | - | -
PAS_chr4_0688 folding into m | PAS_chr4_0688_peptide -> PAS_chr4_0688_folding | mitochondrion | - | - | -
PAS_chr4_0688 Misfolding | PAS_chr4_0688_folding -> PAS_chr4_0688_misfolding | mitochondrion | - | - | -
PAS_chr4_0688 Misfolding | PAS_chr4_0688_misfolding -> PAS_chr4_0688_subunit | mitochondrion | - | - | -
PAS_chr4_0691 folding into m | PAS_chr4_0691_peptide -> PAS_chr4_0691_folding | mitochondrion | - | - | -
PAS_chr4_0691 Misfolding | PAS_chr4_0691_folding -> PAS_chr4_0691_misfolding | mitochondrion | - | - | -
PAS_chr4_0691 Misfolding | PAS_chr4_0691_misfolding -> PAS_chr4_0691_subunit | mitochondrion | - | - | -
PAS_chr4_0692_degradation_misfolding_c | PAS_chr4_0692_misfolding -> PAS_chr4_0692_subunit | cytoplasm | - | - | -
r_PAS_chr4_0692_subunit_degradation | 518 H2O + 518 ATP + PAS_chr4_0692_subunit -> 518 H+ + 518 Phosphate + 15 L-Glutamine + 29 L-Glutamate + 518 ADP + 3 L-Methionine + 26 L-Serine + 21 L-Alanine + 25 L-Aspartate + 33 Glycine + 18 L-Asparagine + 19 L-Arginine + 15 L-Tryptophan + 19 L-Phenylalanine + 24 L-Lysine + 15 L-Tyrosine + 20 L-Threonine + 6 L-Cysteine + 33 L-Leucine + 12 L-Histidine + 21 L-Valine + 15 L-Proline + 31 L-Isoleucine | cytoplasm | - | - | -
PAS chr4 0692 M8 GLNG Golgi N linked glycosylation I sec Och1p complex | 2 GDP-D-mannose + PAS_chr4_0692_M8 -> 2 GDP + PAS_chr4_0692_M8_GNG_G1 | Golgi | - | - | -
PAS chr4 0692 M8 GLNG Golgi N linked glycosylation II sec MPOLI complex | 3.6 GDP-D-mannose + PAS_chr4_0692_M8_GNG_G1 -> 3.6 GDP + PAS_chr4_0692_M8_GNG_G2 | Golgi | - | - | -
PAS chr4 0692 M8 GLNG Golgi N linked glycosylation III sec MPoLII complex | 12 GDP-D-mannose + PAS_chr4_0692_M8_GNG_G2 -> 12 GDP + PAS_chr4_0692_M8_GNG_G3 | Golgi | - | - | -
PAS chr4 0692 M8 GLNG Golgi N linked glycosylation II sec Mnn2pA complex | 0.4 GDP-D-mannose + PAS_chr4_0692_M8_GNG_G3 -> 0.4 GDP + PAS_chr4_0692_M8_GNG_G4 | Golgi | - | - | -
PAS_chr4_0692_M8_GNG_G4 Mature | PAS_chr4_0692_M8_GNG_G4 -> PAS_chr4_0692_M8_GNG_G4_mature | Golgi | - | - | -
PAS chr4 0692 M8 GLNG Golgi N linked glycosylation II sec Mnn2pB complex | 0.4 GDP-D-mannose + PAS_chr4_0692_M8_GNG_G3 -> 0.4 GDP + PAS_chr4_0692_M8_GNG_G4 | Golgi | - | - | -
PAS chr4 0692 M8 GLNG Golgi N linked glycosylation II sec Mnn2pC complex | 0.4 GDP-D-mannose + PAS_chr4_0692_M8_GNG_G3 -> 0.4 GDP + PAS_chr4_0692_M8_GNG_G4 | Golgi | - | - | -
PAS_chr4_0697 folding into n | PAS_chr4_0697_peptide -> PAS_chr4_0697_folding | nucleus | - | - | -
PAS_chr4_0697 Misfolding | PAS_chr4_0697_folding -> PAS_chr4_0697_misfolding | nucleus | - | - | -
PAS_chr4_0697 Misfolding | PAS_chr4_0697_misfolding -> PAS_chr4_0697_subunit | nucleus | - | - | -
PAS_chr4_0705 folding into m | PAS_chr4_0705_peptide -> PAS_chr4_0705_folding | mitochondrion | - | - | -
PAS_chr4_0705 Misfolding | PAS_chr4_0705_folding -> PAS_chr4_0705_misfolding | mitochondrion | - | - | -
PAS_chr4_0705 Misfolding | PAS_chr4_0705_misfolding -> PAS_chr4_0705_subunit | mitochondrion | - | - | -
PAS_chr4_0712_degradation_misfolding_c | PAS_chr4_0712_misfolding -> PAS_chr4_0712_subunit | cytoplasm | - | - | -
r_PAS_chr4_0712_subunit_degradation | 577 H2O + 577 ATP + PAS_chr4_0712_subunit -> 577 H+ + 577 Phosphate + 18 L-Glutamine + 10 L-Glutamate + 577 ADP + 5 L-Methionine + 36 L-Serine + 30 L-Alanine + 18 L-Aspartate + 17 Glycine + 17 L-Asparagine + 12 L-Arginine + 9 L-Tryptophan + 38 L-Phenylalanine + 16 L-Lysine + 24 L-Tyrosine + 20 L-Threonine + 4 L-Cysteine + 69 L-Leucine + 9 L-Histidine + 33 L-Valine + 20 L-Proline + 40 L-Isoleucine | cytoplasm | - | - | -
PAS chr4 0712 OG M1 GLOG Golgi O linked manosylation I sec KTR complex | 4 GDP-D-mannose + PAS_chr4_0712_OG_M1 -> 4 GDP + PAS_chr4_0712_OG_M1_GOG_G1 | Golgi | - | - | -
PAS_chr4_0712_OG_M1_GOG_G1 Mature | PAS_chr4_0712_OG_M1_GOG_G1 -> PAS_chr4_0712_OG_M1_GOG_G1_mature | Golgi | - | - | -
PAS_chr4_0732_degradation_misfolding_c | PAS_chr4_0732_misfolding -> PAS_chr4_0732_subunit | cytoplasm | - | - | -
r_PAS_chr4_0732_subunit_degradation | 1483 H2O + 1483 ATP + PAS_chr4_0732_subunit -> 1483 H+ + 1483 Phosphate + 30 L-Glutamine + 71 L-Glutamate + 1483 ADP + 22 L-Methionine + 96 L-Serine + 89 L-Alanine + 56 L-Aspartate + 76 Glycine + 33 L-Asparagine + 52 L-Arginine + 17 L-Tryptophan + 47 L-Phenylalanine + 64 L-Lysine + 25 L-Tyrosine + 73 L-Threonine + 18 L-Cysteine + 115 L-Leucine + 19 L-Histidine + 96 L-Valine + 47 L-Proline + 96 L-Isoleucine | cytoplasm | - | - | -
PAS chr4 0732 M8 GLNG Golgi N linked glycosylation I sec Och1p complex | GDP-D-mannose + PAS_chr4_0732_M8 -> GDP + PAS_chr4_0732_M8_GNG_G1 | Golgi | - | - | -
PAS chr4 0732 M8 GLNG Golgi N linked glycosylation II sec MPOLI complex | 1.8 GDP-D-mannose + PAS_chr4_0732_M8_GNG_G1 -> 1.8 GDP + PAS_chr4_0732_M8_GNG_G2 | Golgi | - | - | -
PAS chr4 0732 M8 GLNG Golgi N linked glycosylation III sec MPoLII complex | 6 GDP-D-mannose + PAS_chr4_0732_M8_GNG_G2 -> 6 GDP + PAS_chr4_0732_M8_GNG_G3 | Golgi | - | - | -
PAS chr4 0732 M8 GLNG Golgi N linked glycosylation II sec Mnn2pA complex | 0.2 GDP-D-mannose + PAS_chr4_0732_M8_GNG_G3 -> 0.2 GDP + PAS_chr4_0732_M8_GNG_G4 | Golgi | - | - | -
PAS_chr4_0732_M8_GNG_G4 Mature | PAS_chr4_0732_M8_GNG_G4 -> PAS_chr4_0732_M8_GNG_G4_mature | Golgi | - | - | -
PAS chr4 0732 M8 GLNG Golgi N linked glycosylation II sec Mnn2pB complex | 0.2 GDP-D-mannose + PAS_chr4_0732_M8_GNG_G3 -> 0.2 GDP + PAS_chr4_0732_M8_GNG_G4 | Golgi | - | - | -
PAS chr4 0732 M8 GLNG Golgi N linked glycosylation II sec Mnn2pC complex | 0.2 GDP-D-mannose + PAS_chr4_0732_M8_GNG_G3 -> 0.2 GDP + PAS_chr4_0732_M8_GNG_G4 | Golgi | - | - | -
PAS_chr4_0733 folding into m | PAS_chr4_0733_peptide -> PAS_chr4_0733_folding | mitochondrion | - | - | -
PAS_chr4_0733 Misfolding | PAS_chr4_0733_folding -> PAS_chr4_0733_misfolding | mitochondrion | - | - | -
PAS_chr4_0733 Misfolding | PAS_chr4_0733_misfolding -> PAS_chr4_0733_subunit | mitochondrion | - | - | -
PAS_chr4_0735 folding into n | PAS_chr4_0735_peptide -> PAS_chr4_0735_folding | nucleus | - | - | -
PAS_chr4_0735 Misfolding | PAS_chr4_0735_folding -> PAS_chr4_0735_misfolding | nucleus | - | - | -
PAS_chr4_0735 Misfolding | PAS_chr4_0735_misfolding -> PAS_chr4_0735_subunit | nucleus | - | - | -
PAS_chr4_0737_degradation_misfolding_c | PAS_chr4_0737_misfolding -> PAS_chr4_0737_subunit | cytoplasm | - | - | -
r_PAS_chr4_0737_subunit_degradation | 365 H2O + 365 ATP + PAS_chr4_0737_subunit -> 365 H+ + 365 Phosphate + 10 L-Glutamine + 17 L-Glutamate + 365 ADP + 2 L-Methionine + 17 L-Serine + 19 L-Alanine + 17 L-Aspartate + 20 Glycine + 14 L-Asparagine + 4 L-Arginine + 3 L-Tryptophan + 16 L-Phenylalanine + 31 L-Lysine + 9 L-Tyrosine + 16 L-Threonine + L-Cysteine + 27 L-Leucine + 7 L-Histidine + 19 L-Valine + 19 L-Proline + 14 L-Isoleucine | cytoplasm | - | - | -
PAS chr4 0737 OG M1 M8 GLNG Golgi N linked glycosylation I sec Och1p complex | GDP-D-mannose + PAS_chr4_0737_OG_M1_M8 -> GDP + PAS_chr4_0737_OG_M1_M8_GNG_G1 | Golgi | - | - | -
PAS chr4 0737 OG M1 M8 GLNG Golgi N linked glycosylation II sec MPOLI complex | 1.8 GDP-D-mannose + PAS_chr4_0737_OG_M1_M8_GNG_G1 -> 1.8 GDP + PAS_chr4_0737_OG_M1_M8_GNG_G2 | Golgi | - | - | -
PAS chr4 0737 OG M1 M8 GLNG Golgi N linked glycosylation III sec MPoLII complex | 6 GDP-D-mannose + PAS_chr4_0737_OG_M1_M8_GNG_G2 -> 6 GDP + PAS_chr4_0737_OG_M1_M8_GNG_G3 | Golgi | - | - | -
PAS chr4 0737 OG M1 M8 GLNG Golgi N linked glycosylation II sec Mnn2pA complex | 0.2 GDP-D-mannose + PAS_chr4_0737_OG_M1_M8_GNG_G3 -> 0.2 GDP + PAS_chr4_0737_OG_M1_M8_GNG_G4 | Golgi | - | - | -
PAS chr4 0737 OG M1 M8 GNG G4 GLOG Golgi O linked manosylation I sec KTR complex | 2 GDP-D-mannose + PAS_chr4_0737_OG_M1_M8_GNG_G4 -> 2 GDP + PAS_chr4_0737_OG_M1_M8_GNG_G4_GOG_G1 | Golgi | - | - | -
PAS_chr4_0737_OG_M1_M8_GNG_G4_GOG_G1 Mature | PAS_chr4_0737_OG_M1_M8_GNG_G4_GOG_G1 -> PAS_chr4_0737_OG_M1_M8_GNG_G4_GOG_G1_mature | Golgi | - | - | -
PAS chr4 0737 OG M1 M8 GLNG Golgi N linked glycosylation II sec Mnn2pB complex | 0.2 GDP-D-mannose + PAS_chr4_0737_OG_M1_M8_GNG_G3 -> 0.2 GDP + PAS_chr4_0737_OG_M1_M8_GNG_G4 | Golgi | - | - | -
PAS chr4 0737 OG M1 M8 GLNG Golgi N linked glycosylation II sec Mnn2pC complex | 0.2 GDP-D-mannose + PAS_chr4_0737_OG_M1_M8_GNG_G3 -> 0.2 GDP + PAS_chr4_0737_OG_M1_M8_GNG_G4 | Golgi | - | - | -
PAS_chr4_0743_degradation_misfolding_c | PAS_chr4_0743_misfolding -> PAS_chr4_0743_subunit | cytoplasm | - | - | -
r_PAS_chr4_0743_subunit_degradation | 539 H2O + 539 ATP + PAS_chr4_0743_subunit -> 539 H+ + 539 Phosphate + 9 L-Glutamine + 18 L-Glutamate + 539 ADP + 10 L-Methionine + 32 L-Serine + 26 L-Alanine + 18 L-Aspartate + 24 Glycine + 12 L-Asparagine + 12 L-Arginine + 15 L-Tryptophan + 30 L-Phenylalanine + 24 L-Lysine + 22 L-Tyrosine + 29 L-Threonine + 7 L-Cysteine + 27 L-Leucine + 22 L-Histidine + 37 L-Valine + 16 L-Proline + 26 L-Isoleucine | cytoplasm | - | - | -
PAS chr4 0743 M8 GLNG Golgi N linked glycosylation I sec Och1p complex | 2 GDP-D-mannose + PAS_chr4_0743_M8 -> 2 GDP + PAS_chr4_0743_M8_GNG_G1 | Golgi | - | - | -
PAS chr4 0743 M8 GLNG Golgi N linked glycosylation II sec MPOLI complex | 3.6 GDP-D-mannose + PAS_chr4_0743_M8_GNG_G1 -> 3.6 GDP + PAS_chr4_0743_M8_GNG_G2 | Golgi | - | - | -
PAS chr4 0743 M8 GLNG Golgi N linked glycosylation III sec MPoLII complex | 12 GDP-D-mannose + PAS_chr4_0743_M8_GNG_G2 -> 12 GDP + PAS_chr4_0743_M8_GNG_G3 | Golgi | - | - | -
PAS chr4 0743 M8 GLNG Golgi N linked glycosylation II sec Mnn2pA complex | 0.4 GDP-D-mannose + PAS_chr4_0743_M8_GNG_G3 -> 0.4 GDP + PAS_chr4_0743_M8_GNG_G4 | Golgi | - | - | -
PAS_chr4_0743_M8_GNG_G4 Mature | PAS_chr4_0743_M8_GNG_G4 -> PAS_chr4_0743_M8_GNG_G4_mature | Golgi | - | - | -
PAS chr4 0743 M8 GLNG Golgi N linked glycosylation II sec Mnn2pB complex | 0.4 GDP-D-mannose + PAS_chr4_0743_M8_GNG_G3 -> 0.4 GDP + PAS_chr4_0743_M8_GNG_G4 | Golgi | - | - | -
PAS chr4 0743 M8 GLNG Golgi N linked glycosylation II sec Mnn2pC complex | 0.4 GDP-D-mannose + PAS_chr4_0743_M8_GNG_G3 -> 0.4 GDP + PAS_chr4_0743_M8_GNG_G4 | Golgi | - | - | -
PAS_chr4_0744 folding into m | PAS_chr4_0744_peptide -> PAS_chr4_0744_folding | mitochondrion | - | - | -
PAS_chr4_0744 Misfolding | PAS_chr4_0744_folding -> PAS_chr4_0744_misfolding | mitochondrion | - | - | -
PAS_chr4_0744 Misfolding | PAS_chr4_0744_misfolding -> PAS_chr4_0744_subunit | mitochondrion | - | - | -
PAS_chr4_0777_degradation_misfolding_c | PAS_chr4_0777_misfolding -> PAS_chr4_0777_subunit | cytoplasm | - | - | -
r_PAS_chr4_0777_subunit_degradation | 950 H2O + 950 ATP + PAS_chr4_0777_subunit -> 950 H+ + 950 Phosphate + 28 L-Glutamine + 21 L-Glutamate + 950 ADP + 17 L-Methionine + 63 L-Serine + 44 L-Alanine + 30 L-Aspartate + 43 Glycine + 30 L-Asparagine + 25 L-Arginine + 25 L-Tryptophan + 47 L-Phenylalanine + 43 L-Lysine + 43 L-Tyrosine + 41 L-Threonine + 11 L-Cysteine + 80 L-Leucine + 23 L-Histidine + 55 L-Valine + 27 L-Proline + 36 L-Isoleucine | cytoplasm | - | - | -
PAS chr4 0777 M8 GLNG Golgi N linked glycosylation I sec Och1p complex | 2 GDP-D-mannose + PAS_chr4_0777_M8 -> 2 GDP + PAS_chr4_0777_M8_GNG_G1 | Golgi | - | - | -
PAS chr4 0777 M8 GLNG Golgi N linked glycosylation II sec MPOLI complex | 3.6 GDP-D-mannose + PAS_chr4_0777_M8_GNG_G1 -> 3.6 GDP + PAS_chr4_0777_M8_GNG_G2 | Golgi | - | - | -
PAS chr4 0777 M8 GLNG Golgi N linked glycosylation III sec MPoLII complex | 12 GDP-D-mannose + PAS_chr4_0777_M8_GNG_G2 -> 12 GDP + PAS_chr4_0777_M8_GNG_G3 | Golgi | - | - | -
PAS chr4 0777 M8 GLNG Golgi N linked glycosylation II sec Mnn2pA complex | 0.4 GDP-D-mannose + PAS_chr4_0777_M8_GNG_G3 -> 0.4 GDP + PAS_chr4_0777_M8_GNG_G4 | Golgi | - | - | -
PAS_chr4_0777_M8_GNG_G4 Mature | PAS_chr4_0777_M8_GNG_G4 -> PAS_chr4_0777_M8_GNG_G4_mature | Golgi | - | - | -
PAS chr4 0777 M8 GLNG Golgi N linked glycosylation II sec Mnn2pB complex | 0.4 GDP-D-mannose + PAS_chr4_0777_M8_GNG_G3 -> 0.4 GDP + PAS_chr4_0777_M8_GNG_G4 | Golgi | - | - | -
PAS chr4 0777 M8 GLNG Golgi N linked glycosylation II sec Mnn2pC complex | 0.4 GDP-D-mannose + PAS_chr4_0777_M8_GNG_G3 -> 0.4 GDP + PAS_chr4_0777_M8_GNG_G4 | Golgi | - | - | -
PAS chr4 0780 ERAD misfold sec Kar2p complex | 7 ATP + 7 H2O + PAS_chr4_0780 -> 7 ADP + 7 Phosphate + 7 H+ + PAS_chr4_0780_misf | endoplasmic reticulum | - | - | -
PAS_chr4_0780_ERAD2B | PAS_chr4_0780_misf -> PAS_chr4_0780_misf_G1 | endoplasmic reticulum | - | - | -
PAS_chr4_0780_ER no real function3 | PAS_chr4_0780_misf_G1 -> PAS_chr4_0780_misf_G2 | endoplasmic reticulum | - | - | -
PAS_chr4_0780_ER no real function4 | PAS_chr4_0780_misf_G2 -> PAS_chr4_0780_misf_G3 | endoplasmic reticulum | - | - | -
PAS chr4 0780 GPImisfoldII | PAS_chr4_0780_misf_G3 -> PAS_chr4_0780_misf_G4 | endoplasmic reticulum | - | - | -
PAS chr4 0780 sec Ubc6p Ubc7p Hrd1p Hrd3p Der1p complex | PAS_chr4_0780_misf_G4 -> PAS_chr4_0780_misf_G5 | endoplasmic reticulum | - | - | -
PAS_chr4_0780_ERADM2_sec_Ubc6p_Ubc7p_Doa10p_complex | PAS_chr4_0780_misf_G4 -> PAS_chr4_0780_misf_G5 | endoplasmic reticulum | - | - | -
PAS_chr4_0780_cycle_accumulation | PAS_chr4_0780_misf -> PAS_chr4_0780_misf2 | endoplasmic reticulum | - | - | -
PAS chr4 0780 cycle accumulation sec acc kar2p complex | 70 ATP + 70 H2O + PAS_chr4_0780_misf2 -> 70 ADP + 70 Phosphate + 70 H+ + PAS_chr4_0780_misfolding_acc | endoplasmic reticulum | - | - | -
PAS chr4 0780 ERAD sec Dsk2p Rad23p Uba1p complex | PAS_chr4_0780_misf_G6 -> PAS_chr4_0780_misfolding | cytoplasm | - | - | -
PAS_chr4_0780_degradation_misfolding_c | PAS_chr4_0780_misfolding -> PAS_chr4_0780_subunit | cytoplasm | - | - | -
r_PAS_chr4_0780_subunit_degradation | 360 H2O + 360 ATP + PAS_chr4_0780_subunit -> 360 H+ + 360 Phosphate + 6 L-Glutamine + 11 L-Glutamate + 360 ADP + 6 L-Methionine + 23 L-Serine + 16 L-Alanine + 13 L-Aspartate + 10 Glycine + 17 L-Asparagine + 12 L-Arginine + 7 L-Tryptophan + 18 L-Phenylalanine + 21 L-Lysine + 17 L-Tyrosine + 14 L-Threonine + 30 L-Leucine + 7 L-Histidine + 20 L-Valine + 13 L-Proline + 17 L-Isoleucine | cytoplasm | - | - | -
PAS_chr4_0780_COPII_TransM_ERGL1B_sec_Sec12p_Sar1p_Sec23p_Sec24p_Bet1p_Bos1p_complex Pre budding complex forming for soluble proteins | H2O + GTP + PAS_chr4_0780 -> Phosphate + H+ + GDP + PAS_chr4_0780_COP_coated | endoplasmic reticulum | - | - | -
PAS_chr4_0780_COPII_TransM_ERGL1B_sec_Sec12p_Sar1p_Shl23p_Lst1p_Bet1p_Bos1p_complex Pre budding complex forming for soluble proteins | H2O + GTP + PAS_chr4_0780 -> Phosphate + H+ + GDP + PAS_chr4_0780_COP_coated | endoplasmic reticulum | - | - | -
PAS_chr4_0780 Mature | PAS_chr4_0780 -> PAS_chr4_0780_mature | Golgi | - | - | -
PAS_chr4_0784_degradation_misfolding_c | PAS_chr4_0784_misfolding -> PAS_chr4_0784_subunit | cytoplasm | - | - | -
r_PAS_chr4_0784_subunit_degradation | 423 H2O + 423 ATP + PAS_chr4_0784_subunit -> 423 H+ + 423 Phosphate + 11 L-Glutamine + 14 L-Glutamate + 423 ADP + 6 L-Methionine + 25 L-Serine + 30 L-Alanine + 7 L-Aspartate + 38 Glycine + 11 L-Asparagine + 8 L-Arginine + 5 L-Tryptophan + 31 L-Phenylalanine + 11 L-Lysine + 17 L-Tyrosine + 21 L-Threonine + 3 L-Cysteine + 23 L-Leucine + 6 L-Histidine + 23 L-Valine + 17 L-Proline + 20 L-Isoleucine | cytoplasm | - | - | -
PAS chr4 0784 M8 GLNG Golgi N linked glycosylation I sec Och1p complex | GDP-D-mannose + PAS_chr4_0784_M8 -> GDP + PAS_chr4_0784_M8_GNG_G1 | Golgi | - | - | -
PAS chr4 0784 M8 GLNG Golgi N linked glycosylation II sec MPOLI complex | 1.8 GDP-D-mannose + PAS_chr4_0784_M8_GNG_G1 -> 1.8 GDP + PAS_chr4_0784_M8_GNG_G2 | Golgi | - | - | -
PAS chr4 0784 M8 GLNG Golgi N linked glycosylation III sec MPoLII complex | 6 GDP-D-mannose + PAS_chr4_0784_M8_GNG_G2 -> 6 GDP + PAS_chr4_0784_M8_GNG_G3 | Golgi | - | - | -
PAS chr4 0784 M8 GLNG Golgi N linked glycosylation II sec Mnn2pA complex | 0.2 GDP-D-mannose + PAS_chr4_0784_M8_GNG_G3 -> 0.2 GDP + PAS_chr4_0784_M8_GNG_G4 | Golgi | - | - | -
PAS_chr4_0784_M8_GNG_G4 Mature | PAS_chr4_0784_M8_GNG_G4 -> PAS_chr4_0784_M8_GNG_G4_mature | Golgi | - | - | -
PAS chr4 0784 M8 GLNG Golgi N linked glycosylation II sec Mnn2pB complex | 0.2 GDP-D-mannose + PAS_chr4_0784_M8_GNG_G3 -> 0.2 GDP + PAS_chr4_0784_M8_GNG_G4 | Golgi | - | - | -
PAS chr4 0784 M8 GLNG Golgi N linked glycosylation II sec Mnn2pC complex | 0.2 GDP-D-mannose + PAS_chr4_0784_M8_GNG_G3 -> 0.2 GDP + PAS_chr4_0784_M8_GNG_G4 | Golgi | - | - | -
PAS_chr4_0788 folding into m | PAS_chr4_0788_peptide -> PAS_chr4_0788_folding | mitochondrion | - | - | -
PAS_chr4_0788 Misfolding | PAS_chr4_0788_folding -> PAS_chr4_0788_misfolding | mitochondrion | - | - | -
PAS_chr4_0788 Misfolding | PAS_chr4_0788_misfolding -> PAS_chr4_0788_subunit | mitochondrion | - | - | -
PAS_chr4_0795 folding into m | PAS_chr4_0795_peptide -> PAS_chr4_0795_folding | mitochondrion | - | - | -
PAS_chr4_0795 Misfolding | PAS_chr4_0795_folding -> PAS_chr4_0795_misfolding | mitochondrion | - | - | -
PAS_chr4_0795 Misfolding | PAS_chr4_0795_misfolding -> PAS_chr4_0795_subunit | mitochondrion | - | - | -
PAS_chr4_0806_degradation_misfolding_c | PAS_chr4_0806_misfolding -> PAS_chr4_0806_subunit | cytoplasm | - | - | -
r_PAS_chr4_0806_subunit_degradation | 860 H2O + 860 ATP + PAS_chr4_0806_subunit -> 860 H+ + 860 Phosphate + 24 L-Glutamine + 53 L-Glutamate + 860 ADP + 10 L-Methionine + 53 L-Serine + 30 L-Alanine + 40 L-Aspartate + 39 Glycine + 39 L-Asparagine + 25 L-Arginine + 7 L-Tryptophan + 40 L-Phenylalanine + 40 L-Lysine + 28 L-Tyrosine + 48 L-Threonine + 6 L-Cysteine + 57 L-Leucine + 19 L-Histidine + 41 L-Valine + 31 L-Proline + 33 L-Isoleucine | cytoplasm | - | - | -
PAS chr4 0806 M8 GLNG Golgi N linked glycosylation I sec Och1p complex | 2 GDP-D-mannose + PAS_chr4_0806_M8 -> 2 GDP + PAS_chr4_0806_M8_GNG_G1 | Golgi | - | - | -
PAS chr4 0806 M8 GLNG Golgi N linked glycosylation II sec MPOLI complex | 3.6 GDP-D-mannose + PAS_chr4_0806_M8_GNG_G1 -> 3.6 GDP + PAS_chr4_0806_M8_GNG_G2 | Golgi | - | - | -
PAS chr4 0806 M8 GLNG Golgi N linked glycosylation III sec MPoLII complex | 12 GDP-D-mannose + PAS_chr4_0806_M8_GNG_G2 -> 12 GDP + PAS_chr4_0806_M8_GNG_G3 | Golgi | - | - | -
PAS chr4 0806 M8 GLNG Golgi N linked glycosylation II sec Mnn2pA complex | 0.4 GDP-D-mannose + PAS_chr4_0806_M8_GNG_G3 -> 0.4 GDP + PAS_chr4_0806_M8_GNG_G4 | Golgi | - | - | -
PAS_chr4_0806_M8_GNG_G4 Mature | PAS_chr4_0806_M8_GNG_G4 -> PAS_chr4_0806_M8_GNG_G4_mature | Golgi | - | - | -
PAS chr4 0806 M8 GLNG Golgi N linked glycosylation II sec Mnn2pB complex | 0.4 GDP-D-mannose + PAS_chr4_0806_M8_GNG_G3 -> 0.4 GDP + PAS_chr4_0806_M8_GNG_G4 | Golgi | - | - | -
PAS chr4 0806 M8 GLNG Golgi N linked glycosylation II sec Mnn2pC complex | 0.4 GDP-D-mannose + PAS_chr4_0806_M8_GNG_G3 -> 0.4 GDP + PAS_chr4_0806_M8_GNG_G4 | Golgi | - | - | -
PAS_chr4_0819 folding into m | PAS_chr4_0819_peptide -> PAS_chr4_0819_folding | mitochondrion | - | - | -
PAS_chr4_0819 Misfolding | PAS_chr4_0819_folding -> PAS_chr4_0819_misfolding | mitochondrion | - | - | -
PAS_chr4_0819 Misfolding | PAS_chr4_0819_misfolding -> PAS_chr4_0819_subunit | mitochondrion | - | - | -
PAS_chr4_0821 folding into p | PAS_chr4_0821_peptide -> PAS_chr4_0821_folding | peroxisome | - | - | -
PAS_chr4_0821 Misfolding | PAS_chr4_0821_folding -> PAS_chr4_0821_misfolding | peroxisome | - | - | -
PAS_chr4_0821 Misfolding | PAS_chr4_0821_misfolding -> PAS_chr4_0821_subunit | peroxisome | - | - | -
PAS_chr4_0830_degradation_misfolding_c | PAS_chr4_0830_misfolding -> PAS_chr4_0830_subunit | cytoplasm | - | - | -
r_PAS_chr4_0830_subunit_degradation | 574 H2O + 574 ATP + PAS_chr4_0830_subunit -> 574 H+ + 574 Phosphate + 11 L-Glutamine + 27 L-Glutamate + 574 ADP + 13 L-Methionine + 31 L-Serine + 28 L-Alanine + 32 L-Aspartate + 27 Glycine + 23 L-Asparagine + 22 L-Arginine + 3 L-Tryptophan + 24 L-Phenylalanine + 27 L-Lysine + 16 L-Tyrosine + 19 L-Threonine + 4 L-Cysteine + 49 L-Leucine + 18 L-Histidine + 24 L-Valine + 17 L-Proline + 28 L-Isoleucine | cytoplasm | - | - | -
PAS chr4 0830 OG M1 M8 GLNG Golgi N linked glycosylation I sec Och1p complex | GDP-D-mannose + PAS_chr4_0830_OG_M1_M8 -> GDP + PAS_chr4_0830_OG_M1_M8_GNG_G1 | Golgi | - | - | -
PAS chr4 0830 OG M1 M8 GLNG Golgi N linked glycosylation II sec MPOLI complex | 1.8 GDP-D-mannose + PAS_chr4_0830_OG_M1_M8_GNG_G1 -> 1.8 GDP + PAS_chr4_0830_OG_M1_M8_GNG_G2 | Golgi | - | - | -
PAS chr4 0830 OG M1 M8 GLNG Golgi N linked glycosylation III sec MPoLII complex | 6 GDP-D-mannose + PAS_chr4_0830_OG_M1_M8_GNG_G2 -> 6 GDP + PAS_chr4_0830_OG_M1_M8_GNG_G3 | Golgi | - | - | -
PAS chr4 0830 OG M1 M8 GLNG Golgi N linked glycosylation II sec Mnn2pA complex | 0.2 GDP-D-mannose + PAS_chr4_0830_OG_M1_M8_GNG_G3 -> 0.2 GDP + PAS_chr4_0830_OG_M1_M8_GNG_G4 | Golgi | - | - | -
PAS chr4 0830 OG M1 M8 GNG G4 GLOG Golgi O linked manosylation I sec KTR complex | 2 GDP-D-mannose + PAS_chr4_0830_OG_M1_M8_GNG_G4 -> 2 GDP + PAS_chr4_0830_OG_M1_M8_GNG_G4_GOG_G1 | Golgi | - | - | -
PAS_chr4_0830_OG_M1_M8_GNG_G4_GOG_G1 Mature | PAS_chr4_0830_OG_M1_M8_GNG_G4_GOG_G1 -> PAS_chr4_0830_OG_M1_M8_GNG_G4_GOG_G1_mature | Golgi | - | - | -
PAS chr4 0830 OG M1 M8 GLNG Golgi N linked glycosylation II sec Mnn2pB complex | 0.2 GDP-D-mannose + PAS_chr4_0830_OG_M1_M8_GNG_G3 -> 0.2 GDP + PAS_chr4_0830_OG_M1_M8_GNG_G4 | Golgi | - | - | -
PAS chr4 0830 OG M1 M8 GLNG Golgi N linked glycosylation II sec Mnn2pC complex | 0.2 GDP-D-mannose + PAS_chr4_0830_OG_M1_M8_GNG_G3 -> 0.2 GDP + PAS_chr4_0830_OG_M1_M8_GNG_G4 | Golgi | - | - | -
PAS chr4 0836 ERAD misfold sec Kar2p complex | 16 ATP + 16 H2O + PAS_chr4_0836 -> 16 ADP + 16 Phosphate + 16 H+ + PAS_chr4_0836_misf | endoplasmic reticulum | - | - | -
PAS_chr4_0836_ERAD2B | PAS_chr4_0836_misf -> PAS_chr4_0836_misf_G1 | endoplasmic reticulum | - | - | -
PAS_chr4_0836_ER no real function3 | PAS_chr4_0836_misf_G1 -> PAS_chr4_0836_misf_G2 | endoplasmic reticulum | - | - | -
PAS_chr4_0836_ER no real function4 | PAS_chr4_0836_misf_G2 -> PAS_chr4_0836_misf_G3 | endoplasmic reticulum | - | - | -
PAS chr4 0836 GPImisfoldII | PAS_chr4_0836_misf_G3 -> PAS_chr4_0836_misf_G4 | endoplasmic reticulum | - | - | -
PAS_chr4_0836_Survaliancecplx formation of misfoled protein_Yos9p_Hrd3p_Hrd1p_Usa1p_Der1p | PAS_chr4_0836_misf_G4 -> PAS_chr4_0836_misf_G5 | endoplasmic reticulum | - | - | -
PAS_chr4_0836_cycle_accumulation | PAS_chr4_0836_misf -> PAS_chr4_0836_misf2 | endoplasmic reticulum | - | - | -
PAS chr4 0836 cycle accumulation sec acc kar2p complex | 160 ATP + 160 H2O + PAS_chr4_0836_misf2 -> 160 ADP + 160 Phosphate + 160 H+ + PAS_chr4_0836_misfolding_acc | endoplasmic reticulum | - | - | -
PAS chr4 0836 ERAD sec Dsk2p Rad23p Uba1p complex | PAS_chr4_0836_misf_G6 -> PAS_chr4_0836_misfolding | cytoplasm | - | - | -
PAS_chr4_0836_degradation_misfolding_c | PAS_chr4_0836_misfolding -> PAS_chr4_0836_subunit | cytoplasm | - | - | -
r_PAS_chr4_0836_subunit_degradation | 811 H2O + 811 ATP + PAS_chr4_0836_subunit -> 811 H+ + 811 Phosphate + 11 L-Glutamine + 34 L-Glutamate + 811 ADP + 18 L-Methionine + 54 L-Serine + 43 L-Alanine + 32 L-Aspartate + 50 Glycine + 17 L-Asparagine + 23 L-Arginine + 12 L-Tryptophan + 44 L-Phenylalanine + 25 L-Lysine + 16 L-Tyrosine + 38 L-Threonine + 5 L-Cysteine + 78 L-Leucine + 6 L-Histidine + 46 L-Valine + 37 L-Proline + 36 L-Isoleucine | cytoplasm | - | - | -